N-acetylglucosamine degradation I in an organism or community that the file does not name
Subsystem of P_copri_DSM18205 (cumbof/muODE), a genome-scale metabolic model of an organism or community that the file does not name. It holds 4 reactions and 2 genes.

- H2O + N-Acetyl-D-glucosamine 6-phosphate -> Acetate + D-Glucosamine phosphate in the cytosol. N-Acetyl-D-glucosamine-6-phosphate amidohydrolase (EC 3.5.1.25), encoded by NZ_GG662007_1_715.
- H2O + N-Acetyl-D-galactosamine 6-phosphate <-> Acetate + D-Galactosamine 6-phosphate in the cytosol. N-Acetyl-D-galactosamine 6-phosphate amidohydrolase (EC 3.5.1.25), encoded by NZ_GG662007_1_715.
- H2O + D-Glucosamine phosphate -> NH3 + D-fructose-6-phosphate in the cytosol. D-glucosamine-6-phosphate aminohydrolase (ketol isomerizing) (EC 3.5.99.6), encoded by NZ_GG662007_1_714.
- H2O + D-Glucosamine phosphate -> NH3 + 6-O-phosphonato-beta-D-fructofuranose in the cytosol. D-glucosamine-6-phosphate aminohydrolase (ketol isomerizing) (EC 3.5.99.6), encoded by NZ_GG662007_1_714.